1423763.3 (emmamglass/ProbioticsAndWomensHealth): Lysine biosynthesis
Organism: Lactobacillus kalixensis DSM 16043
10 reactions and 18 genes.
The model file names no subsystems; reactions are grouped by the subsystem or pathway that their identifiers have in BiGG, VMH, KEGG or MetaCyc, so a group may be only a fragment of its pathway.
The model names genes by KEGG entries, such as clb:Clo1100_2190. These are probably homologs, not this organism's own genes.

1. 2-Aminoadipic Aminotransferase (rxn17384_c), EC 2.6.1.39
   2-Oxoglutarate + L-2-Aminoadipate ⇌ L-Glutamate + 2-Oxoadipate  (cytosol)
   Genes: clb:Clo1100_2190 or eac:EAL2_c09840

2. Acetyl-L,L-diaminopimelate aminotransferase (rxn03086_c), EC 2.6.1.-
   N-acetyl-LL-2,6-diaminopimelate + 2-Oxoglutarate ⇌ L-2-Acetamido-6-oxopimelate + L-Glutamate  (cytosol)
   Genes: lac:LBA0856 or lay:LAB52_02565 or ljh:LJP_0852c or lga:LGAS_1128

3. Acetyl-CoA:L-2,3,4,5-tetrahydrodipicolinate N2-acetyltransferase (rxn03030_c), EC 2.3.1.89
   tetrahydrodipicolinate + H2O + Acetyl-CoA ⇌ L-2-Acetamido-6-oxopimelate + CoA  (cytosol)
   Genes: fsy:FsymDg_1057 or ljf:FI9785_1063

4. (S)-2,3,4,5-tetrahydropyridine-2,6-dicarboxylate:NAD(P)+ oxidoreductase (rxn27816_c), EC 1.3.1.26
   NAD + tetrahydrodipicolinate ⇌ Dihydrodipicolinate + NADH + H+  (cytosol)
   Genes: lamy:B1745_07305

5. (S)-2,3,4,5-tetrahydropyridine-2,6-dicarboxylate:NAD(P)+ oxidoreductase (rxn27815_c), EC 1.3.1.26
   NADP + tetrahydrodipicolinate ⇌ NADPH + H+ + Dihydrodipicolinate  (cytosol)
   Genes: lamy:B1745_07305

6. N6-Acetyl-LL-2,6-diaminoheptanedioate amidohydrolase (rxn01972_c), EC 3.5.1.47
   N-acetyl-LL-2,6-diaminopimelate + H2O ⇌ LL-2,6-Diaminopimelate + Acetate  (cytosol)
   Genes: lamy:B1745_07295

7. DAPE (rxn27789_c), EC 5.1.1.7
   LL-2,6-Diaminopimelate ⇌ meso-2,6-Diaminopimelate  (cytosol)
   Genes: lamy:B1745_07275

8. DAP-decarboxylase (rxn27788_c), EC 4.1.1.20
   meso-2,6-Diaminopimelate + H+ → L-Lysine + CO2  (cytosol)
   Genes: lcr:LCRIS_00874 or barn:D1092_01045 or caer:CSV91_01285

9. Udp-N-Acetylmuramoyl-L-Alanyl-D-Glutamate:(L)-Meso-2,6-Diaminoheptanedioate Gamma-Ligase (Adp-Forming) (rxn02011_c), EC 6.3.2.13
   ATP + meso-2,6-Diaminopimelate + UDP-N-acetylmuramoyl-L-alanyl-D-glutamate → UDP-N-acetylmuramoyl-L-alanyl-D-gamma-glutamyl-meso-2-6-diaminopimelate + ADP + Phosphate + H+  (cytosol)
   Genes: lac:LBA1818

10. UDP-N-acetylmuramoyl-L-alanyl-D-glutamyl-meso-2,6-diaminopimeloyl-D-alanyl-D-alanine synthetase (rxn13914_c), EC 6.3.2.10, 6.3.2.15
   Ala-Ala + UDP-N-acetylmuramoyl-L-alanyl-D-gamma-glutamyl-meso-2-6-diaminopimelate + ATP ⇌ UDP-N-acetylmuramoyl-L-alanyl-D-glutamyl-6-carboxy-L-lysyl-D-alanyl- D-alanine + ADP + Phosphate + H+  (cytosol)
   Genes: lamy:B1745_01165 or eth:CK496_00880 or slac:SKTS_14590

Genes: clb:Clo1100_2190, eac:EAL2_c09840, lac:LBA0856, lay:LAB52_02565, ljh:LJP_0852c, lga:LGAS_1128, fsy:FsymDg_1057, ljf:FI9785_1063, lamy:B1745_07305, lamy:B1745_01165, eth:CK496_00880, slac:SKTS_14590, lcr:LCRIS_00874, barn:D1092_01045, caer:CSV91_01285, lac:LBA1818, lamy:B1745_07275, lamy:B1745_07295